AGORA2 Escherichia coli KTE27: Glyoxylate and dicarboxylate metabolism
Organism: Escherichia coli KTE27
20 reactions and 40 genes.

reaction | equation | compartment | EC | gene rule | PMID
2-Hydroxy-3-oxoadipate glyoxylate-lyase (carboxylating) | 2-Hydroxy-3-oxoadipate + CO2 <-> 2-Oxoglutarate + glyoxylate + H+ | cytosol | - | WEM_RS09110 | -
glyoxalate carboligase | 2 glyoxylate + H+ -> 2-Hydroxy-3-oxopropanoate + CO2 | cytosol | 4.1.1.47 | WP_001331491.1 or WEM_RS21275 | -
hydroxypyruvate isomerase | 3-hydroxypyruvate <-> 2-Hydroxy-3-oxopropanoate | cytosol | 5.3.1.22 | WEM_RS21270 or WEM_RS06755 or WP_001557979.1 | -
tartronate semialdehyde reductase irreversible | 2-Hydroxy-3-oxopropanoate + H+ + NADH -> D-glycerate + NAD+ | cytosol | - | (WEM_RS04310 or WEM_RS21265 or WP_000765828.1 or WP_001363040.1) or (WP_001363040.1 or WP_000765828.1 or WEM_RS21265 or WEM_RS04310) | -
Glycerate Kinase | ATP + D-glycerate -> D-Glycerate 2-phosphate + ADP + H+ | cytosol | 2.7.1.165, 2.7.1.31 | WP_001296097.1 or WEM_RS12455 or WEM_RS08380 | -
tartronate semialdehyde reductase, NADP | 2-Hydroxy-3-oxopropanoate + H+ + NADPH <-> D-glycerate + NADP+ | cytosol | 1.1.1.60 | (WEM_RS21265 or WEM_RS04310 or WP_001363040.1 or WP_000765828.1) or (WEM_RS21265 or WEM_RS04310 or WP_000765828.1 or WP_001363040.1) | -
Glyoxylate Oxidase | glyoxylate + H2O + NAD+ -> 2 H+ + NADH + oxalate(2-) | cytosol | - | WP_000997838.1 or WP_000183978.1 or WP_000153502.1 or WP_000115979.1 | -
Glyoxylate synthase, reversible | CoA + H+ + L-malate <-> Acetyl-CoA + glyoxylate + H2O | cytosol | 2.3.3.9 | 1169346.3.1422_44.peg or 1169346.3.4043_45.peg | -
Formate Dehydrogenase | Formate + NAD+ -> CO2 + NADH | cytosol | 1.2.1.2 | WEM_RS13025 or (WEM_RS13040 or WEM_RS13035) or WEM_RS13030 or WEM_RS12930 or (WEM_RS00445 or WEM_RS00440) or WEM_RS00455 or WEM_RS00450 or WEM_RS00435 | -
Glycolaldehyde dehydrogenase | glycolaldehyde + H2O + NAD+ <-> glycolate + 2 H+ + NADH | cytosol | 1.2.1.21 | WEM_RS13275 | -
Glycolate oxidase | glycolate + O2 -> glyoxylate + Hydrogen peroxide | cytosol | 1.1.3.15 | WEM_RS05075 and unknown gene | -
Glycolate oxidase | glycolate + Ubiquinone-8 -> glyoxylate + Ubiquinol-8 | cytosol | 1.1.3.15 | WEM_RS05080 and WEM_RS05075 and WEM_RS05085 | -
Glycolate oxidase | glycolate + Menaquinone 8 -> glyoxylate + Menaquinol 8 | cytosol | 1.1.3.15 | WEM_RS05075 and WEM_RS05085 and WEM_RS05080 | -
Glycolate oxidase | 2-Demethylmenaquinone 8 + glycolate -> 2-Demethylmenaquinol 8 + glyoxylate | cytosol | 1.1.3.15 | WEM_RS05085 and WEM_RS05075 and WEM_RS05080 | -
lacaldehyde reductase (S-propane-1,2-diol forming) | H+ + (S)-lactaldehyde + NADH <-> (S)-propane-1,2-diol + NAD+ | cytosol | 1.1.1.77 | (WP_001363011.1 or WEM_RS06470) or (WEM_RS06470 or WP_001363011.1) | -
Phosphoglycolate Phosphatase | 2-phosphonatoglycolate(3-) + H2O -> glycolate + phosphate | cytosol | 3.1.3.18 | WEM_RS03100 or WP_001031712.1 | -
(R,R)-tartrate carboxy-lyase (D-glycerate-forming), irreversible | H+ + L-tartrate -> CO2 + D-glycerate | cytosol | - | WEM_RS0125140 and WEM_RS0125140 | -
L(+)-tartrate dehydratase | L-tartrate -> H2O + Oxaloacetate | cytosol | 4.2.1.32 | WEM_RS04575 or WEM_RS04580 | -
tartrate dehydrogenase | NAD+ + L-tartrate <-> H+ + NADH + Oxaloglycolate | cytosol | 1.1.1.93 | (WEM_RS0125140 and WEM_RS0125140) or WEM_RS0125140 | -
meso-Tartaric acid:NAD+ oxidoreductase | NAD+ + meso-Tartrate <-> H+ + NADH + Oxaloglycolate | cytosol | 1.1.1.93 | (WEM_RS0125140 and WEM_RS0125140) or WEM_RS0125140 | -

Genes: WEM_RS09110, WEM_RS13025, WEM_RS13040, WEM_RS13035, WEM_RS13030, WEM_RS12930, WEM_RS00445, WEM_RS00440, WEM_RS00455, WEM_RS00450, WEM_RS00435, WEM_RS13275, WP_001331491.1, WEM_RS21275, WP_000997838.1, WP_000183978.1, WP_000153502.1, WP_000115979.1, 1169346.3.1422_44.peg, 1169346.3.4043_45.peg, WP_001296097.1, WEM_RS12455, WEM_RS08380, WEM_RS05075, WEM_RS05080, WEM_RS05085, WEM_RS21270, WEM_RS06755, WP_001557979.1, WP_001363011.1, WEM_RS06470, WEM_RS03100, WP_001031712.1, WEM_RS0125140, WEM_RS04575, WEM_RS04580, WEM_RS04310, WEM_RS21265, WP_000765828.1, WP_001363040.1